# Biosynthesis of nucleotide sugars - Kineothrix sedimenti
KEGG pathway ksi01250
Organism: Kineothrix sedimenti (Prokaryotes > Bacteria > Clostridia > Kineothrix)
Genes are placed on KEGG's reference pathway by orthology. The organism may not use every step.
Only part of this genome's gene assignments is listed here.
Class: Pathway map

dTDP-L-Rha biosynthesis, Glc-1P => dTDP-L-Rha (module M00793, complete in this genome):
Step 1: D-Glucose 1-phosphate => dTDP-glucose. dTTP + D-Glucose 1-phosphate <=> Diphosphate + dTDP-glucose (R02328, EC 2.7.7.24). Catalysed by glucose-1-phosphate thymidylyltransferase: rfbA (V6984_18235).
Step 2: dTDP-glucose => dTDP-4-oxo-6-deoxy-D-glucose. dTDP-glucose <=> dTDP-4-oxo-6-deoxy-D-glucose + H2O (R06513, EC 4.2.1.46). Catalysed by dTDP-glucose 4,6-dehydratase: rfbB (V6984_18240).
Step 3: dTDP-4-oxo-6-deoxy-D-glucose <=> dTDP-4-dehydro-beta-L-rhamnose (R06514, EC 5.1.3.13). Catalysed by dTDP-4-dehydrorhamnose 3,5-epimerase: rfbC (V6984_18225), rfbC (V6984_20960).
Step 4: dTDP-4-dehydro-beta-L-rhamnose => dTDP-L-rhamnose. Reaction R02777.

UDP-MurNAc biosynthesis, Fru-6P => UDP-MurNAc (module M00995, partly present):
Step 1: D-Fructose 6-phosphate => D-Glucosamine 6-phosphate. L-Glutamine + D-Fructose 6-phosphate <=> L-Glutamate + D-Glucosamine 6-phosphate (R00768, EC 2.6.1.16). Catalysed by glutamine---fructose-6-phosphate transaminase (isomerizing): glmS (V6984_02675).
Step 2: D-Glucosamine 6-phosphate => alpha-D-Glucosamine 1-phosphate. alpha-D-Glucosamine 1-phosphate <=> D-Glucosamine 6-phosphate (R02060, EC 5.4.2.10). Catalysed by phosphoglucosamine mutase: glmM (V6984_18995).
Step 3: alpha-D-Glucosamine 1-phosphate => N-Acetyl-alpha-D-glucosamine 1-phosphate. Reaction R05332.
Step 4: N-Acetyl-alpha-D-glucosamine 1-phosphate => UDP-N-acetyl-alpha-D-glucosamine. Reaction R00416.
Step 5: UDP-N-acetyl-alpha-D-glucosamine => UDP-N-acetyl-3-(1-carboxyvinyl)-D-glucosamine. Reaction R00660.
Step 6: UDP-N-acetyl-3-(1-carboxyvinyl)-D-glucosamine => UDP-N-acetylmuramate. UDP-N-acetylmuramate + NAD+ <=> UDP-N-acetyl-3-(1-carboxyvinyl)-D-glucosamine + NADH + H+ (R03191, EC 1.3.1.98). Catalysed by UDP-N-acetylmuramate dehydrogenase: murB (V6984_19570). Alternatively: UDP-N-acetylmuramate + NADP+ <=> UDP-N-acetyl-3-(1-carboxyvinyl)-D-glucosamine + NADPH + H+ (R03192, EC 1.3.1.98). Catalysed by UDP-N-acetylmuramate dehydrogenase: murB.

Further reactions:
- UDP-N-acetyl-alpha-D-glucosamine => UDP-2-acetamido-2,6-dideoxy-beta-L-arabino-hexos-4-ulose. UDP-N-acetyl-alpha-D-glucosamine <=> UDP-2-acetamido-2,6-dideoxy-beta-L-arabino-hexos-4-ulose + H2O (R09697, EC 4.2.1.115). Catalysed by UDP-N-acetylglucosamine 4,6-dehydratase: pseB (V6984_18885).
- 2,4-Bis(acetamido)-2,4,6-trideoxy-beta-L-altropyranose => Pseudaminic acid. 2,4-Bis(acetamido)-2,4,6-trideoxy-beta-L-altropyranose + Phosphoenolpyruvate + H2O <=> Pseudaminic acid + Orthophosphate (R09841, EC 2.5.1.97). Catalysed by pseudaminic acid synthase: pseI (V6984_18860).
- GDP-mannose => GDP-4-dehydro-6-deoxy-D-mannose. GDP-mannose <=> GDP-4-dehydro-6-deoxy-D-mannose + H2O (R00888, EC 4.2.1.47). Catalysed by GDPmannose 4,6-dehydratase: gmd (V6984_18475).
- dTDP-4-oxo-6-deoxy-D-glucose => dTDP-4-amino-4,6-dideoxy-D-galactose. dTDP-4-amino-4,6-dideoxy-D-galactose + 2-Oxoglutarate <=> dTDP-4-oxo-6-deoxy-D-glucose + L-Glutamate (R04438, EC 2.6.1.59). Catalysed by dTDP-4-amino-4,6-dideoxygalactose transaminase: rffA (V6984_18815).
- alpha-D-Galactose 1-phosphate => UDP-alpha-D-galactose. UDP-glucose + alpha-D-Galactose 1-phosphate <=> D-Glucose 1-phosphate + UDP-alpha-D-galactose (R00955, EC 2.7.7.12). Catalysed by UDPglucose--hexose-1-phosphate uridylyltransferase: galT (V6984_20480).
- UDP-glucuronate <=> UDP-D-galacturonate (R01385, EC 5.1.3.6). Catalysed by UDP-glucuronate 4-epimerase: V6984_18400.
- UDP-glucose <=> UDP-alpha-D-galactose (R00291, EC 5.1.3.2). Catalysed by UDP-glucose 4-epimerase: galE (V6984_02620).
- alpha-D-Glucose 6-phosphate <=> D-Fructose 6-phosphate (R13199, EC 5.3.1.9). Catalysed by glucose-6-phosphate isomerase: V6984_21530.

Modules complete in this genome:
- UDP-Gal biosynthesis, Gal => UDP-Gal (M00554)
- dTDP-L-Rha biosynthesis, Glc-1P => dTDP-L-Rha (M00793)
- UDP-GlcA/GalA biosynthesis, UDP-Glc => UDP-GlcA => UDP-GalA (M00999)
- UDP-Galf biosynthesis, UDP-Glc => UDP-Galf (M01004)
- GDP-D-Rha biosynthesis, GDP-Man => GDP-D-Rha (M01018)
